One subsystem of AGORA2 Vibrio sinaloensis AD032, a genome-scale metabolic model of Vibrio sinaloensis AD032, version 2.01: 4 reactions and 3 genes.

reaction | equation | compartment | EC | gene rule | PMID
Aminobutyraldehyde Dehydrogenase | 4-Aminobutanal + H2O + NAD+ → 4-Aminobutanoate + 2 H+ + NADH | cytosol | 1.2.1.-, 1.2.1.19, 1.2.1.3 | RJ46_RS02310 or RJ46_RS12920 | -
4-Aminobutyraldehyde:nad[c]+ oxidoreductase | 4-Aminobutanal + H2O + NADP+ ⇌ 4-Aminobutanoate + 2 H+ + NADPH | cytosol | 1.2.1.3 | RJ46_RS12920 or RJ46_RS02310 | -
Beta-Aminopropion Aldehyde:NAD+ Oxidoreductase | beta-Aminopropion aldehyde + H2O + NAD+ → beta-alanine + 2 H+ + NADH | cytosol | - | RJ46_RS12920 or RJ46_RS02310 | -
B-alanine-pyruvate aminotransferase | beta-alanine + Pyruvate ⇌ L-alanine + 3-oxopropanoate | cytosol | 2.6.1.18 | RJ46_RS08280 | -

Genes: RJ46_RS02310, RJ46_RS12920, RJ46_RS08280

Subsystem: Beta-alanine metabolism